Purine catabolism in Rothia mucilaginosa DY-18
Subsystem of AGORA 1.03 Rothia mucilaginosa DY-18, a genome-scale metabolic model of Rothia mucilaginosa DY-18. It holds 3 reactions and 3 genes.

- 5-amino-1-(5-phospho-D-ribosyl)imidazole-4-carboxylate + H+ => 5-amino-1-(5-phospho-D-ribosyl)imidazole + CO2 in the cytosol. 5aizc decarboxylase, encoded by (g.2950.peg.664 and g.2950.peg.43) or g.2950.peg.664 or g.2950.peg.43.
- H2O + IMP => Inosine + phosphate in the cytosol. 5-Nucleotidase (IMP) (EC 3.1.3.5, 3.1.3.99), no gene assigned.
- Diphosphate + Xanthosine 5-phosphate <=> 5-Phospho-alpha-D-ribose 1-diphosphate + Xanthine in the cytosol. Xanthine phosphoribosyltransferase, reversible, encoded by g.2950.peg.307.